Indole alkaloid biosynthesis in Lactiplantibacillus plantarum WCFS1
Subsystem of model_Lplantarum_diamond_sampler (BioSystemsUM/merlinv4_paper), a genome-scale metabolic model of Lactiplantibacillus plantarum WCFS1. It holds 7 reactions.

reaction | equation | compartment | EC | gene rule | PMID
R05844__in: Strictosidine aglycone <=> Dialdehyde | Strictosidine aglycone <=> Dialdehyde | inside | - | - | -
R05845__in: Dialdehyde + H+ <=> 4,21-Dehydrocorynantheine aldehyde + H2O | H+ + Dialdehyde <=> H2O + 4,21-Dehydrocorynantheine aldehyde | inside | - | - | -
R05824__in: 4,21-Dehydrocorynantheine aldehyde <=> 4,21-Dehydrogeissoschizine | 4,21-Dehydrocorynantheine aldehyde <=> 4,21-Dehydrogeissoschizine | inside | - | - | -
R05846__in: 4,21-Dehydrogeissoschizine <=> Cathenamine | 4,21-Dehydrogeissoschizine <=> Cathenamine | inside | - | - | -
R12094__in: Chanoclavine-I aldehyde + H+ <=> 6,8-Dimethyl-6,7,8,9-tetradehydroergoline + H2O | H+ + Chanoclavine-I aldehyde <=> H2O + 6,8-Dimethyl-6,7,8,9-tetradehydroergoline | inside | - | - | -
R12091__in: Dihydrochanoclavine-I aldehyde + H+ <=> 6,8-Dimethyl-6,7-didehydroergoline + H2O | H+ + Dihydrochanoclavine-I aldehyde <=> H2O + 6,8-Dimethyl-6,7-didehydroergoline | inside | - | - | -
R05826__in: 16-Epivellosimine <=> Vellosimine | 16-Epivellosimine <=> Vellosimine | inside | - | - | -